A KEGG organism pathway
Organism: Rhodopseudomonas palustris HaA2 (Prokaryotes > Bacteria > Alphaproteobacteria > Rhodopseudomonas)
Derived from the reference map by orthology, which does not show that the pathway is active here.

Reactions:
* D-Ornithine <=> 5-Amino-2-oxopentanoic acid. D-Ornithine + 2-Oxo acid <=> 5-Amino-2-oxopentanoic acid + D-Amino acid (R02459, EC 2.6.1.21). Catalysed by D-alanine transaminase: RPB_2879.
* D-Arginine <=> 5-Guanidino-2-oxopentanoate. D-Arginine + 2-Oxo acid <=> 5-Guanidino-2-oxopentanoate + D-Amino acid (R02924, EC 2.6.1.21). Catalysed by D-alanine transaminase: RPB_2879.
* L-Alanine <=> D-Alanine (R00401, EC 5.1.1.1). Catalysed by alanine racemase: RPB_1502, RPB_2457.
* D-Alanine <=> Pyruvate. D-Alanine + 2-Oxoglutarate <=> Pyruvate + D-Glutamate (R01148, EC 2.6.1.21). Catalysed by D-alanine transaminase: RPB_2879.
* D-Alanine => D-Alanyl-D-alanine. ATP + 2 D-Alanine <=> ADP + Orthophosphate + D-Alanyl-D-alanine (R01150, EC 6.3.2.4). Catalysed by D-alanine-D-alanine ligase: RPB_2001.
* D-Alanine <=> Pyruvate. D-Amino acid + Pyruvate <=> 2-Oxo acid + D-Alanine (R01344, EC 2.6.1.21). Catalysed by D-alanine transaminase: RPB_2879.
* L-Aspartate <=> D-Aspartate (R00491, EC 5.1.1.13). Catalysed by aspartate racemase: RPB_1147.
* D-Glutamine => D-Glutamate. D-Glutamine + H2O <=> D-Glutamate + Ammonia (R01579, EC 3.5.1.2). Catalysed by glutaminase: RPB_1403; phosphoribosylformylglycinamidine synthase subunit PurQ / glutaminase: RPB_3716.
* D-Glutamate => UDP-N-acetylmuramoyl-L-alanyl-D-glutamate. ATP + UDP-N-acetylmuramoyl-L-alanine + D-Glutamate <=> ADP + Orthophosphate + UDP-N-acetylmuramoyl-L-alanyl-D-glutamate (R02783, EC 6.3.2.9). Catalysed by UDP-N-acetylmuramoylalanine--D-glutamate ligase: RPB_1992.
* N-Acetyl-D-glutamate <=> N-Acetyl-L-glutamate (R13097, EC 5.1.1.25). Catalysed by L-Ala-D/L-Glu epimerase / N-acetyl-D-glutamate racemase: RPB_1626.
* L-Glutamate <=> D-Glutamate (R00260, EC 5.1.1.3). Catalysed by glutamate racemase: RPB_3694.
* D-Phenylalanine => Phenylpyruvate. D-Phenylalanine + H2O + Quinone <=> Phenylpyruvate + Ammonia + Hydroquinone (R01374, EC 1.4.5.1). Catalysed by D-amino-acid dehydrogenase: RPB_1124, RPB_1503.
* D-Phenylalanine <=> Phenylpyruvate. D-Phenylalanine + 2-Oxoglutarate <=> Phenylpyruvate + D-Glutamate (R01582, EC 2.6.1.21). Catalysed by D-alanine transaminase: RPB_2879.
* LL-2,6-Diaminoheptanedioate <=> meso-2,6-Diaminoheptanedioate (R02735, EC 5.1.1.7). Catalysed by diaminopimelate epimerase: RPB_0359.
* meso-2,6-Diaminoheptanedioate => L-Lysine. meso-2,6-Diaminoheptanedioate <=> L-Lysine + CO2 (R00451, EC 4.1.1.20). Catalysed by diaminopimelate decarboxylase: RPB_0829, RPB_2078.
* D-Lysine => 6-Amino-2-oxohexanoate. D-Lysine + 2-Oxo acid <=> 6-Amino-2-oxohexanoate + D-Amino acid (R02851, EC 2.6.1.21). Catalysed by D-alanine transaminase: RPB_2879.

Compounds on the reference map, across all species:
Pyruvate; L-Glutamate; 2-Oxoglutarate; Oxaloacetate; Glycine; L-Alanine; L-Lysine; L-Aspartate; L-Arginine; L-Glutamine; L-Serine; L-Methionine; L-Ornithine; L-Phenylalanine; Acetaldehyde; L-Cysteine; D-Alanine; Putrescine; L-Histidine; L-Proline; Phenylpyruvate; L-Threonine; D-Glutamate; D-Aspartate; 5-Aminopentanoate; 2,5-Dioxopentanoate; D-Ornithine; N-Acetyl-L-glutamate; LL-2,6-Diaminoheptanedioate; meso-2,6-Diaminoheptanedioate; UDP-N-acetylmuramoyl-L-alanyl-D-glutamate; D-Lysine; D-Serine; D-Proline; D-Arginine; D-Cysteine; D-Glutamine; D-Threonine; D-Methionine; D-Alanyl-D-alanine; 5-Amino-2-oxopentanoic acid; Hydroxyproline; 4-Methylthio-2-oxobutanoic acid; Bacitracin; Cadaverine; D-Lombricine; 5-Oxo-D-proline; D-Phenylalanine; N-Phospho-D-lombricine; 6-Amino-2-oxohexanoate; 2-Amino-4-oxopentanoic acid; cis-4-Hydroxy-D-proline; 1-Pyrroline-2-carboxylate; 5-Guanidino-2-oxopentanoate; 5-D-Glutamyl-D-glutamyl-peptide; (2R,4S)-2,4-Diaminopentanoate; O-D-Alanyl-poly(ribitol phosphate); 1-Pyrroline-4-hydroxy-2-carboxylate; D-Alanyl-alanyl-poly(glycerolphosphate); (2R,5S)-2,5-Diaminohexanoate; N-Acetyl-D-phenylalanine; 2-Amino-5-oxohexanoate; Linatine; 2-Oxo-4-hydroxy-5-aminovalerate; Pyrrole-2-carboxylate; D-Histidine; Staphylopine; (2S)-2-Amino-4-{[(1R)-1-carboxy-2-(1H-imidazol-4-yl)ethyl]amino}butanoate; N-Acetyl-D-glutamate

This pathway is D-Amino acid metabolism - Rhodopseudomonas palustris HaA2.
KEGG pathway rpb00470
Class: Metabolism > Metabolism of other amino acids

Related pathways:
* Glycolysis / Gluconeogenesis; Citrate cycle (TCA cycle); Alanine, aspartate and glutamate metabolism; Glycine, serine and threonine metabolism; Cysteine and methionine metabolism; Lysine biosynthesis; Lysine degradation; Arginine and proline metabolism; Histidine metabolism; Phenylalanine metabolism; Peptidoglycan biosynthesis; Pyruvate metabolism
